Pathway: Glycine, serine and threonine metabolism - Xylella fastidiosa 9a5c
KEGG pathway xfa00260
Organism: Xylella fastidiosa 9a5c (Prokaryotes > Bacteria > other Gammaproteobacteria > Xylella)
The steps and any description are KEGG's general ones. This genome's genes are matched to them by orthology.
Class: Metabolism > Amino acid metabolism

Threonine biosynthesis, aspartate => homoserine => threonine (module M00018, complete in this genome)
1. L-Aspartate => 4-Phospho-L-aspartate. ATP + L-Aspartate <=> ADP + 4-Phospho-L-aspartate (R00480, EC 2.7.2.4). Catalysed by bifunctional aspartokinase / homoserine dehydrogenase 1: XF_2225; bifunctional diaminopimelate decarboxylase / aspartate kinase: XF_1116.
2. 4-Phospho-L-aspartate => L-Aspartate 4-semialdehyde. L-Aspartate 4-semialdehyde + Orthophosphate + NADP+ <=> 4-Phospho-L-aspartate + NADPH + H+ (R02291, EC 1.2.1.11). Catalysed by aspartate-semialdehyde dehydrogenase: XF_1371.
3. L-Aspartate 4-semialdehyde <=> L-Homoserine. L-Homoserine + NAD+ <=> L-Aspartate 4-semialdehyde + NADH + H+ (R01773, EC 1.1.1.3). Catalysed by bifunctional aspartokinase / homoserine dehydrogenase 1: XF_2225. Alternatively: L-Homoserine + NADP+ <=> L-Aspartate 4-semialdehyde + NADPH + H+ (R01775, EC 1.1.1.3). Catalysed by bifunctional aspartokinase / homoserine dehydrogenase 1: XF_2225.
4. L-Homoserine => O-Phospho-L-homoserine. ATP + L-Homoserine <=> ADP + O-Phospho-L-homoserine (R01771, EC 2.7.1.39). Catalysed by homoserine kinase: XF_2224.
5. O-Phospho-L-homoserine => L-Threonine. O-Phospho-L-homoserine + H2O <=> L-Threonine + Orthophosphate (R01466, EC 4.2.3.1). Catalysed by threonine synthase: XF_2223.

Glycine cleavage system (module M00621, complete in this genome)
1. Glycine + Lipoylprotein <=> [Protein]-S8-aminomethyldihydrolipoyllysine + CO2 (R03425, EC 1.4.4.2). Catalysed by glycine cleavage system P protein (glycine dehydrogenase): XF_1385.
2. [Protein]-S8-aminomethyldihydrolipoyllysine + Tetrahydrofolate <=> Dihydrolipoylprotein + 5,10-Methylenetetrahydrofolate + Ammonia (R04125, EC 2.1.2.10). Catalysed by glycine cleavage system T protein (aminomethyltransferase): XF_0183.
3. Dihydrolipoylprotein => Lipoylprotein. Dihydrolipoylprotein + NAD+ <=> Lipoylprotein + NADH + H+ (R03815, EC 1.8.1.4). Catalysed by dihydrolipoyl dehydrogenase: XF_0868, XF_1548.
4. From the substrate of step 2: Glycine + Tetrahydrofolate => Ammonia + 5,10-Methylenetetrahydrofolate. Glycine + Tetrahydrofolate + NAD+ <=> 5,10-Methylenetetrahydrofolate + Ammonia + CO2 + NADH + H+ (R01221, EC 1.4.1.27). Catalysed by glycine cleavage system P protein (glycine dehydrogenase): XF_1385; dihydrolipoyl dehydrogenase: XF_0868, XF_1548; glycine cleavage system T protein (aminomethyltransferase): XF_0183; glycine cleavage system H protein: XF_0181.

Serine biosynthesis, glycerate-3P => serine (module M00020, partly present)
1. 3-Phospho-D-glycerate <=> 3-Phosphonooxypyruvate. 3-Phospho-D-glycerate + NAD+ <=> 3-Phosphonooxypyruvate + NADH + H+ (R01513, EC 1.1.1.95). Catalysed by D-3-phosphoglycerate dehydrogenase / 2-oxoglutarate reductase: XF_2206.
2. 3-Phosphonooxypyruvate <=> O-Phospho-L-serine. O-Phospho-L-serine + 2-Oxoglutarate <=> 3-Phosphonooxypyruvate + L-Glutamate (R04173, EC 2.6.1.52). Catalysed by phosphoserine aminotransferase: XF_2326.
3. O-Phospho-L-serine => L-Serine. Reaction R00582. No gene is listed for this step.

Further reactions
- Glycine <=> L-Serine. 5,10-Methylenetetrahydrofolate + Glycine + H2O <=> Tetrahydrofolate + L-Serine (R00945, EC 2.1.2.1). Catalysed by glycine hydroxymethyltransferase: XF_0946.
- L-Serine => Pyruvate. L-Serine <=> Pyruvate + Ammonia (R00220, EC 4.3.1.19). Catalysed by threonine dehydratase: XF_1819.
- L-Serine + L-Homocysteine => L-Cystathionine. L-Serine + L-Homocysteine <=> L-Cystathionine + H2O (R01290, EC 4.2.1.22). Catalysed by cystathionine beta-synthase: XF_0603.
- L-Threonine => 2-Oxobutanoate. L-Threonine <=> 2-Oxobutanoate + Ammonia (R00996, EC 4.3.1.19). Catalysed by threonine dehydratase: XF_1819.
- L-Serine => L-Cysteine. L-Serine + Hydrogen sulfide <=> L-Cysteine + H2O (R00891, EC 4.2.1.22). Catalysed by cystathionine beta-synthase: XF_0603.
- L-Serine => Phosphatidylserine. CDP-diacylglycerol + L-Serine <=> CMP + Phosphatidylserine (R01800, EC 2.7.8.8). Catalysed by CDP-diacylglycerol---serine O-phosphatidyltransferase: XF_0442.
- L-Serine => L-Tryptophan. L-Serine + Indoleglycerol phosphate <=> L-Tryptophan + D-Glyceraldehyde 3-phosphate + H2O (R02722, EC 4.2.1.20). Catalysed by tryptophan synthase alpha chain: XF_1376; tryptophan synthase beta chain: XF_1375.
- 2-Phospho-D-glycerate <=> 3-Phospho-D-glycerate (R01518, EC 5.4.2.11). Catalysed by 2,3-bisphosphoglycerate-dependent phosphoglycerate mutase: XF_1893.

Modules complete in this genome
- Threonine biosynthesis, aspartate => homoserine => threonine (M00018)
- Glycine cleavage system (M00621)
